One subsystem of GCA_006742065.1 (dienerlab/2026_strain_course), a genome-scale metabolic model of an organism or community that the file does not name: 37 reactions and 15 genes.

1. 2-phospho-D-glycerate hydro-lyase (phosphoenolpyruvate-forming), EC 4.2.1.11
   2-Phospho-D-glycerate <-> H2O + Phosphoenolpyruvate  (cytosol)
   Genes: AP019716_1_544 or AP019717_1_409

2. ATP:pyruvate 2-O-phosphotransferase, EC 2.7.1.40
   H+ + ADP + Phosphoenolpyruvate -> Pyruvate + ATP  (cytosol)
   Genes: AP019716_1_3287 or AP019716_1_467

3. GTP:pyruvate 2-O-phosphotransferase, EC 2.7.1.40
   H+ + Phosphoenolpyruvate + GDP -> Pyruvate + GTP  (cytosol)
   Genes: AP019716_1_3287 or AP019716_1_467

4. CTP:pyruvate 2-O-phosphotransferase, EC 2.7.1.40
   H+ + Phosphoenolpyruvate + CDP -> Pyruvate + CTP  (cytosol)
   Genes: AP019716_1_3287 or AP019716_1_467

5. CTP:D-fructose-6-phosphate 1-phosphotransferase, EC 2.7.1.11
   CTP + D-fructose-6-phosphate -> H+ + CDP + D-fructose-1,6-bisphosphate  (cytosol)
   Genes: AP019716_1_2609 or AP019716_1_3288

6. D-fructose-1,6-bisphosphate D-glyceraldehyde-3-phosphate-lyase (glycerone-phosphate-forming), EC 4.1.2.13
   D-fructose-1,6-bisphosphate <-> Glycerone-phosphate + Glyceraldehyde3-phosphate  (cytosol)
   Genes: AP019716_1_1801 or AP019716_1_266 or AP019716_1_366

7. D-glyceraldehyde-3-phosphate aldose-ketose-isomerase, EC 5.3.1.1
   Glyceraldehyde3-phosphate <-> Glycerone-phosphate  (cytosol)
   Genes: AP019716_1_540

8. Sedoheptulose 1,7-bisphosphate D-glyceraldehyde-3-phosphate-lyase, EC 4.1.2.13
   Sedoheptulose 1,7-bisphosphate <-> Glycerone-phosphate + D-Erythrose4-phosphate  (cytosol)
   Genes: AP019716_1_1801 or AP019716_1_266 or AP019716_1_366

9. D-Fructose 1-phosphate D-glyceraldehyde-3-phosphate-lyase, EC 4.1.2.13
   D-fructose-1-phosphate <-> Glycerone-phosphate + D-Glyceraldehyde  (cytosol)
   Genes: AP019716_1_1801 or AP019716_1_266 or AP019716_1_366

10. beta-D-fructose-1,6-bisphosphate D-glyceraldehyde-3-phosphate-lyase (glycerone-phosphate-forming), EC 4.1.2.13
   1,6-di-O-phosphonato-beta-D-fructofuranose <-> Glycerone-phosphate + Glyceraldehyde3-phosphate  (cytosol)
   Genes: AP019716_1_1801 or AP019716_1_266 or AP019716_1_366

11. D-glyceraldehyde 3-phosphate:NADP+ oxidoreductase, EC 1.2.1.9
   H2O + NADP + Glyceraldehyde3-phosphate -> 2 H+ + NADPH + 3-Phosphoglycerate  (cytosol)
   Genes: AP019716_1_2358

12. ATP:3-phospho-D-glycerate 1-phosphotransferase, EC 2.7.2.3
   ATP + 3-Phosphoglycerate <-> ADP + 1,3-Bisphospho-D-glycerate  (cytosol)
   Genes: AP019716_1_539

13. D-Glyceraldehyde-3-phosphate:NAD+ oxidoreductase(phosphorylating), EC 1.2.1.12
   Phosphate + NAD + Glyceraldehyde3-phosphate <-> H+ + NADH + 1,3-Bisphospho-D-glycerate  (cytosol)
   Genes: AP019716_1_538

14. 2-Phospho-D-glycerate 2,3-phosphomutase, EC 5.4.2.12
   2-Phospho-D-glycerate <-> 3-Phosphoglycerate  (cytosol)
   Genes: AP019716_1_541

15. CTP:Sedoheptulose 7-phosphate 1-phosphotransferase, EC 2.7.1.11
   CTP + Sedoheptulose7-phosphate -> H+ + CDP + Sedoheptulose 1,7-bisphosphate  (cytosol)
   Genes: AP019716_1_2609 or AP019716_1_3288

16. CTP:D-Tagatose 6-phosphate 1-phosphotransferase, EC 2.7.1.11
   CTP + D-Tagatose 6-phosphate -> H+ + CDP + D-Tagatose 1,6-biphosphate  (cytosol)
   Genes: AP019716_1_2609 or AP019716_1_3288

17. CTP:D-fructose-6-phosphate 1-phosphotransferase, EC 2.7.1.11
   CTP + 6-O-phosphonato-beta-D-fructofuranose -> H+ + CDP + 1,6-di-O-phosphonato-beta-D-fructofuranose  (cytosol)
   Genes: AP019716_1_2609 or AP019716_1_3288

18. UTP:pyruvate 2-O-phosphotransferase, EC 2.7.1.40
   H+ + UDP + Phosphoenolpyruvate -> Pyruvate + UTP  (cytosol)
   Genes: AP019716_1_3287 or AP019716_1_467

19. UTP:D-fructose-6-phosphate 1-phosphotransferase, EC 2.7.1.11
   UTP + D-fructose-6-phosphate -> H+ + UDP + D-fructose-1,6-bisphosphate  (cytosol)
   Genes: AP019716_1_2609 or AP019716_1_3288

20. UTP:Sedoheptulose 7-phosphate 1-phosphotransferase, EC 2.7.1.11
   UTP + Sedoheptulose7-phosphate -> H+ + UDP + Sedoheptulose 1,7-bisphosphate  (cytosol)
   Genes: AP019716_1_2609 or AP019716_1_3288

21. UTP:D-Tagatose 6-phosphate 1-phosphotransferase, EC 2.7.1.11
   UTP + D-Tagatose 6-phosphate -> H+ + UDP + D-Tagatose 1,6-biphosphate  (cytosol)
   Genes: AP019716_1_2609 or AP019716_1_3288

22. UTP:D-fructose-6-phosphate 1-phosphotransferase, EC 2.7.1.11
   UTP + 6-O-phosphonato-beta-D-fructofuranose -> H+ + UDP + 1,6-di-O-phosphonato-beta-D-fructofuranose  (cytosol)
   Genes: AP019716_1_2609 or AP019716_1_3288

23. ITP:pyruvate 2-O-phosphotransferase, EC 2.7.1.40
   H+ + Phosphoenolpyruvate + IDP -> Pyruvate + ITP  (cytosol)
   Genes: AP019716_1_3287 or AP019716_1_467

24. ITP:D-fructose-6-phosphate 1-phosphotransferase, EC 2.7.1.11
   ITP + D-fructose-6-phosphate -> H+ + IDP + D-fructose-1,6-bisphosphate  (cytosol)
   Genes: AP019716_1_2609 or AP019716_1_3288

25. ITP:Sedoheptulose 7-phosphate 1-phosphotransferase, EC 2.7.1.11
   ITP + Sedoheptulose7-phosphate -> H+ + IDP + Sedoheptulose 1,7-bisphosphate  (cytosol)
   Genes: AP019716_1_2609 or AP019716_1_3288

26. ITP:D-Tagatose 6-phosphate 1-phosphotransferase, EC 2.7.1.11
   ITP + D-Tagatose 6-phosphate -> H+ + IDP + D-Tagatose 1,6-biphosphate  (cytosol)
   Genes: AP019716_1_2609 or AP019716_1_3288

27. ITP:D-fructose-6-phosphate 1-phosphotransferase, EC 2.7.1.11
   ITP + 6-O-phosphonato-beta-D-fructofuranose -> H+ + IDP + 1,6-di-O-phosphonato-beta-D-fructofuranose  (cytosol)
   Genes: AP019716_1_2609 or AP019716_1_3288

28. dATP:pyruvate 2-O-phosphotransferase, EC 2.7.1.40
   H+ + Phosphoenolpyruvate + dADP -> Pyruvate + dATP  (cytosol)
   Genes: AP019716_1_3287 or AP019716_1_467

29. dGTP:pyruvate 2-O-phosphotransferase, EC 2.7.1.40
   H+ + Phosphoenolpyruvate + dGDP -> Pyruvate + dGTP  (cytosol)
   Genes: AP019716_1_3287 or AP019716_1_467

30. NTP:pyruvate O2-phosphotransferase, EC 2.7.1.40
   H+ + Phosphoenolpyruvate + NDP -> Pyruvate + NTP  (cytosol)
   Genes: AP019716_1_3287 or AP019716_1_467

31. ATP:D-fructose-6-phosphate 1-phosphotransferase, EC 2.7.1.11
   ATP + D-fructose-6-phosphate -> H+ + ADP + D-fructose-1,6-bisphosphate  (cytosol)
   Genes: AP019716_1_2609 or AP019716_1_3288

32. diphosphate:D-fructose-6-phosphate 1-phosphotransferase, EC 2.7.1.90
   PPi + D-fructose-6-phosphate -> Phosphate + H+ + D-fructose-1,6-bisphosphate  (cytosol)
   Genes: AP019716_1_2609 or AP019716_1_3288 or AP019716_1_588

33. ATP:Sedoheptulose 7-phosphate 1-phosphotransferase, EC 2.7.1.11
   ATP + Sedoheptulose7-phosphate -> H+ + ADP + Sedoheptulose 1,7-bisphosphate  (cytosol)
   Genes: AP019716_1_2609 or AP019716_1_3288

34. ATP:D-tagatose-6-phosphate 1-phosphotransferase, EC 2.7.1.11
   ATP + D-Tagatose 6-phosphate -> H+ + ADP + D-Tagatose 1,6-biphosphate  (cytosol)
   Genes: AP019716_1_2609 or AP019716_1_3288

35. 3-Phospho-D-erythronate hydro-lyase, EC 4.2.1.11
   3-Phospho-D-erythronate <-> H2O + Phosphoenol-4-deoxy-3-tetrulosonate  (cytosol)
   Genes: AP019716_1_544 or AP019717_1_409

36. diphosphate:beta-D-fructose-6-phosphate 1-phosphotransferase, EC 2.7.1.90
   PPi + 6-O-phosphonato-beta-D-fructofuranose -> Phosphate + H+ + 1,6-di-O-phosphonato-beta-D-fructofuranose  (cytosol)
   Genes: AP019716_1_2609 or AP019716_1_3288 or AP019716_1_588

37. ATP:D-fructose-6-phosphate 1-phosphotransferase, EC 2.7.1.11
   ATP + 6-O-phosphonato-beta-D-fructofuranose -> H+ + ADP + 1,6-di-O-phosphonato-beta-D-fructofuranose  (cytosol)
   Genes: AP019716_1_2609 or AP019716_1_3288

Genes: AP019716_1_3287, AP019716_1_467, AP019716_1_544, AP019717_1_409, AP019716_1_2609, AP019716_1_3288, AP019716_1_588, AP019716_1_540, AP019716_1_2358, AP019716_1_538, AP019716_1_1801, AP019716_1_266, AP019716_1_366, AP019716_1_539, AP019716_1_541

Subsystem: glycolysis IV (plant cytosol)